Reactions with no subsystem in Levilactobacillus brevis ATCC 367 (part 2 of 3)
Subsystem of Lactobacillus brevis ATCC 367 (Tjmoutinho/Lactobacillus), a genome-scale metabolic model of Levilactobacillus brevis ATCC 367. It holds 332 reactions and 218 genes.

reaction | equation | compartment | EC | gene rule | PMID
rxn08814_c: Lysophospholipase L1 (2-acylglycerophosphoglycerol, n-C16:1) (periplasm) | H2O + 1-Acyl-sn-glycero-3-phosphoglycerol hexadec-9-enoyl <=> H+ + Glycerophosphoglycerol + hexadecenoate | cytosol | 3.1.1.5 | 387344_._15_._peg_._1764 or 387344_._15_._peg_._1765 | -
rxn08845_c: Lysophospholipase L2 (2-acylglycerophosphoglycerol, n-C12:0) | H2O + 2-Acyl-sn-glycero-3-phosphoglycerol dodecanoyl <=> H+ + ddca + Glycerophosphoglycerol | cytosol | 3.1.1.5 | 387344_._15_._peg_._1764 or 387344_._15_._peg_._1765 | -
rxn08810_c: Lysophospholipase L1 (2-acylglycerophosphoglycerol, n-C12:0) (periplasm) | H2O + 1-Acyl-sn-glycero-3-phosphoglycerol dodecanoyl <=> H+ + ddca + Glycerophosphoglycerol | cytosol | 3.1.1.5 | 387344_._15_._peg_._1764 or 387344_._15_._peg_._1765 | -
rxn08815_c: Lysophospholipase L1 (2-acylglycerophosphoglycerol, n-C18:0) (periplasm) | H2O + 1-Acyl-sn-glycero-3-phosphoglycerol octadecanoyl <=> H+ + ocdca + Glycerophosphoglycerol | cytosol | 3.1.1.5 | 387344_._15_._peg_._1764 or 387344_._15_._peg_._1765 | -
rxn08850_c: Lysophospholipase L2 (2-acylglycerophosphoglycerol, n-C18:0) | H2O + 2-Acyl-sn-glycero-3-phosphoglycerol octadecanoyl <=> H+ + ocdca + Glycerophosphoglycerol | cytosol | 3.1.1.5 | 387344_._15_._peg_._1764 or 387344_._15_._peg_._1765 | -
rxn09135_c: Phospholipase A1 (phosphatidylethanolamine, n-C18:0) (periplasm) | H+ + ocdca + 2-Acyl-sn-glycero-3-phosphoethanolamine (n-C18:0) => H2O + phosphatidylethanolamine dioctadecanoyl | cytosol | 3.1.1.32 | - | -
rxn09163_c: Phospholipase A2 (phosphatidylglycerol, n-C18:0) (periplasm) | H+ + ocdca + 1-Acyl-sn-glycero-3-phosphoglycerol octadecanoyl => H2O + Phosphatidylglycerol dioctadecanoyl | cytosol | 3.1.1.4 | - | -
rxn10336_c: stearoyl-cardiolipin synthase | 2 Phosphatidylglycerol dioctadecanoyl => Glycerol + Stearoylcardiolipin (B. subtilis) | cytosol | - | - | -
rxn09128_c: Phospholipase A1 (phosphatidate, n-C18:0) (periplasm) | H+ + ocdca + 2-octadecanoyl-sn-glycerol 3-phosphate => H2O + 1,2-dioctadecanoyl-sn-glycerol 3-phosphate | cytosol | 3.1.1.32 | - | -
rxn08311_c: CDP-diacylglycerol synthetase (n-C18:0) | CTP + 1,2-dioctadecanoyl-sn-glycerol 3-phosphate <=> PPi + H+ + CDP-1,2-dioctadecanoylglycerol | cytosol | 2.7.7.41 | 387344_._15_._peg_._1278 | -
rxn08299_c: diacylglycerol kinase (n-C18:0) | ATP + 1,2-Diacyl-sn-glycerol dioctadecanoyl <=> ADP + 1,2-dioctadecanoyl-sn-glycerol 3-phosphate | cytosol | 2.7.1.107 | 387344_._15_._peg_._723 | -
rxn08812_c: Lysophospholipase L1 (2-acylglycerophosphoglycerol, n-C14:1) (periplasm) | H2O + 1-Acyl-sn-glycero-3-phosphoglycerol tetradec-7-enoyl <=> H+ + Glycerophosphoglycerol + tetradecenoate | cytosol | 3.1.1.5 | 387344_._15_._peg_._1764 or 387344_._15_._peg_._1765 | -
rxn08846_c: Lysophospholipase L2 (2-acylglycerophosphoglycerol, n-C14:0) | H2O + 2-Acyl-sn-glycero-3-phosphoglycerol tetradecanoyl <=> H+ + Glycerophosphoglycerol + Myristic acid | cytosol | 3.1.1.5 | 387344_._15_._peg_._1764 or 387344_._15_._peg_._1765 | -
rxn08851_c: Lysophospholipase L2 (2-acylglycerophosphoglycerol, n-C18:1) | H2O + 2-Acyl-sn-glycero-3-phosphoglycerol octadec-11-enoyl <=> H+ + Glycerophosphoglycerol + octadecenoate | cytosol | 3.1.1.5 | 387344_._15_._peg_._1764 or 387344_._15_._peg_._1765 | -
rxn08811_c: Lysophospholipase L1 (2-acylglycerophosphoglycerol, n-C14:0) (periplasm) | H2O + 1-Acyl-sn-glycero-3-phosphoglycerol tetradecanoyl <=> H+ + Glycerophosphoglycerol + Myristic acid | cytosol | 3.1.1.5 | 387344_._15_._peg_._1764 or 387344_._15_._peg_._1765 | -
rxn08816_c: Lysophospholipase L1 (2-acylglycerophosphoglycerol, n-C18:1) (periplasm) | H2O + 1-Acyl-sn-glycero-3-phosphoglycerol octadec-11-enoyl <=> H+ + Glycerophosphoglycerol + octadecenoate | cytosol | 3.1.1.5 | 387344_._15_._peg_._1764 or 387344_._15_._peg_._1765 | -
rxn08849_c: Lysophospholipase L2 (2-acylglycerophosphoglycerol, n-C16:1) | H2O + 2-Acyl-sn-glycero-3-phosphoglycerol hexadec-9-enoyl <=> H+ + Glycerophosphoglycerol + hexadecenoate | cytosol | 3.1.1.5 | 387344_._15_._peg_._1764 or 387344_._15_._peg_._1765 | -
rxn10227_c: anteisoheptadecanoyl-CDPdiacylglycerol-serine O-phosphatidyltransferase | L-Serine + CDP-1,2-dianteisoheptadecanoylglycerol => CMP + 2 H+ + Dianteisoheptadecanoylphosphatidylserine | cytosol | 2.7.8.8 | - | -
rxn10233_c: anteisoheptadecanoyl-phosphatidylserine decarboxylase | 2 H+ + Dianteisoheptadecanoylphosphatidylserine => CO2 + Dianteisoheptadecanoylphosphatidylethanolamine | cytosol | 4.1.1.65 | - | -
rxn05451_c: 12-methyl-tetra-decanoyl-ACP:[acyl-carrier-protein] transferase | CoA + 2 H+ + 12-methyl-tetra-decanoyl-ACP <=> fa4coa + ACP | cytosol | 2.3.1.0 | 387344_._15_._peg_._908 | -
rxn05455_c: 12-methyl-tridecanoyl-ACP:[acyl-carrier-protein] transferase | CoA + 2 H+ + 12-methyl-tridecanoyl-ACP <=> fa1coa + ACP | cytosol | 2.3.1.0 | 387344_._15_._peg_._908 | -
rxn05454_c: 15-methyl-hexa-decanoyl-ACP:[acyl-carrier-protein] transferase | CoA + 2 H+ + 15-methyl-hexa-decanoyl-ACP <=> fa11coa + ACP | cytosol | 2.3.1.0 | 387344_._15_._peg_._908 | -
rxn05456_c: 14-methyl-pentadecanoyl-ACP:[acyl-carrier-protein] transferase | CoA + 2 H+ + 14-methyl-pentadecanoyl-ACP <=> fa6coa + ACP | cytosol | 2.3.1.0 | 387344_._15_._peg_._908 | -
rxn05383_c: 3-methylbutanoyl-CoA:[acyl-carrier-protein] transferase | Isovaleryl-CoA + ACP <=> CoA + H+ + isovaleryl-ACP | cytosol | 2.3.1.0 | 387344_._15_._peg_._908 | -
rxn05384_c: 3-methylbutanoyl-ACP:malonyl-[acyl-carrier-protein] C-acyltransferase (decarboxylating) | Malonyl-acyl-carrierprotein- + isovaleryl-ACP => CO2 + ACP + 5-methyl-3-oxo-hexanoyl-ACP | cytosol | 2.3.1.0 | 387344_._15_._peg_._906 and 387344_._15_._peg_._910 | -
rxn05385_c: 5-methyl-3-oxo-hexanoyl-ACP:NADP+ oxidoreductase | NADPH + H+ + 5-methyl-3-oxo-hexanoyl-ACP => NADP + 5-methyl-3-hydroxy-hexanoyl-ACP | cytosol | 1.1.1.0 | - | -
rxn05386_c: 5-methyl-3-hydroxy-hexanoyl-ACP hydro-lyase | 5-methyl-3-hydroxy-hexanoyl-ACP => H2O + 5-methyl-trans-hex-2-enoyl-ACP | cytosol | 4.2.1.0 | - | -
rxn05439_c: 5-methyl-trans-hex-2-enoyl-ACP:NAD+ oxidoreductase (A-specific) | NADH + H+ + 5-methyl-trans-hex-2-enoyl-ACP => NAD + 5-methyl-hexanoyl-ACP | cytosol | 1.3.1.0 | 387344_._15_._peg_._900 | -
rxn05388_c: 5-methyl-hexanoyl-ACP:malonyl-[acyl-carrier-protein] C-acyltransferase (decarboxylating) | Malonyl-acyl-carrierprotein- + 5-methyl-hexanoyl-ACP => CO2 + ACP + 7-methyl-3-oxo-octanoyl-ACP | cytosol | 2.3.1.0 | 387344_._15_._peg_._906 and 387344_._15_._peg_._910 | -
rxn05389_c: 7-methyl-3-oxo-octanoyl-ACP:NADP+ oxidoreductase | NADPH + H+ + 7-methyl-3-oxo-octanoyl-ACP => NADP + 7-methyl-3-hydroxy-octanoyl-ACP | cytosol | 1.1.1.0 | - | -
rxn05390_c: 7-methyl-3-hydroxy-octanoyl-ACP hydro-lyase | 7-methyl-3-hydroxy-octanoyl-ACP => H2O + 7-methyl-trans-oct-2-enoyl-ACP | cytosol | 4.2.1.0 | - | -
rxn05440_c: 7-methyl-trans-oct-2-enoyl-ACP:NAD+ oxidoreductase (A-specific) | NADH + H+ + 7-methyl-trans-oct-2-enoyl-ACP => NAD + 7-methyl-octanoyl-ACP | cytosol | 1.3.1.0 | 387344_._15_._peg_._900 | -
rxn05392_c: 7-methyl-octanoyl-ACP:malonyl-[acyl-carrier-protein] C-acyltransferase (decarboxylating) | Malonyl-acyl-carrierprotein- + 7-methyl-octanoyl-ACP => CO2 + ACP + 9-methyl-3-oxo-decanoyl-ACP | cytosol | 2.3.1.0 | 387344_._15_._peg_._906 and 387344_._15_._peg_._910 | -
rxn05393_c: 9-methyl-3-oxo-decanoyl-ACP:NADP+ oxidoreductase | NADPH + H+ + 9-methyl-3-oxo-decanoyl-ACP => NADP + 9-methyl-3-hydroxy-decanoyl-ACP | cytosol | 1.1.1.0 | - | -
rxn05394_c: 9-methyl-3-hydroxy-decanoyl-ACP hydro-lyase | 9-methyl-3-hydroxy-decanoyl-ACP => H2O + 9-methyl-trans-dec-2-enoyl-ACP | cytosol | 4.2.1.0 | - | -
rxn05441_c: 9-methyl-trans-dec-2-enoyl-ACP:NAD+ oxidoreductase (A-specific) | NADH + H+ + 9-methyl-trans-dec-2-enoyl-ACP => NAD + 9-methyl-decanoyl-ACP | cytosol | 1.3.1.0 | 387344_._15_._peg_._900 | -
rxn05396_c: 9-methyl-decanoyl-ACP:malonyl-[acyl-carrier-protein] C-acyltransferase (decarboxylating) | Malonyl-acyl-carrierprotein- + 9-methyl-decanoyl-ACP => CO2 + ACP + 11-methyl-3-oxo-dodecanoyl-ACP | cytosol | 2.3.1.0 | 387344_._15_._peg_._906 and 387344_._15_._peg_._910 | -
rxn05397_c: 11-methyl-3-oxo-dodecanoyl-ACP:NADP+ oxidoreductase | NADPH + H+ + 11-methyl-3-oxo-dodecanoyl-ACP => NADP + 11-methyl-3-hydroxy-dodecanoyl-ACP | cytosol | 1.1.1.0 | - | -
rxn05398_c: 11-methyl-3-hydroxy-dodecanoyl-ACP hydro-lyase | 11-methyl-3-hydroxy-dodecanoyl-ACP => H2O + 11-methyl-trans-dodec-2-enoyl-ACP | cytosol | 4.2.1.0 | - | -
rxn05442_c: 11-methyl-trans-dodec-2-enoyl-ACP:NAD+ oxidoreductase (A-specific) | NADH + H+ + 11-methyl-trans-dodec-2-enoyl-ACP => NAD + 11-methyl-dodecanoyl-ACP | cytosol | 1.3.1.0 | 387344_._15_._peg_._900 | -
rxn05400_c: 11-methyl-dodecanoyl-ACP:malonyl-[acyl-carrier-protein] C-acyltransferase (decarboxylating) | Malonyl-acyl-carrierprotein- + 11-methyl-dodecanoyl-ACP => CO2 + ACP + 13-methyl-3-oxo-tetra-decanoyl-ACP | cytosol | 2.3.1.0 | 387344_._15_._peg_._906 and 387344_._15_._peg_._910 | -
rxn05401_c: 13-methyl-3-oxo-tetra-decanoyl-ACP:NADP+ oxidoreductase | NADPH + H+ + 13-methyl-3-oxo-tetra-decanoyl-ACP => NADP + 13-methyl-3-hydroxy-tetra-decanoyl-ACP | cytosol | 1.1.1.0 | - | -
rxn05402_c: 13-methyl-3-hydroxy-tetra-decanoyl-ACP hydro-lyase | 13-methyl-3-hydroxy-tetra-decanoyl-ACP => H2O + 13-methyl-trans-tetra-dec-2-enoyl-ACP | cytosol | 4.2.1.0 | - | -
rxn05443_c: 13-methyl-trans-tetra-dec-2-enoyl-ACP:NAD+ oxidoreductase (A-specific) | NADH + H+ + 13-methyl-trans-tetra-dec-2-enoyl-ACP => NAD + 13-methyl-tetra-decanoyl-ACP | cytosol | 1.3.1.0 | 387344_._15_._peg_._900 | -
rxn05404_c: 13-methyl-tetra-decanoyl-ACP:malonyl-[acyl-carrier-protein] C-acyltransferase (decarboxylating) | Malonyl-acyl-carrierprotein- + 13-methyl-tetra-decanoyl-ACP => CO2 + ACP + 15-methyl-3-oxo-hexa-decanoyl-ACP | cytosol | 2.3.1.0 | 387344_._15_._peg_._906 and 387344_._15_._peg_._910 | -
rxn05405_c: 15-methyl-3-oxo-hexa-decanoyl-ACP:NADP+ oxidoreductase | NADPH + H+ + 15-methyl-3-oxo-hexa-decanoyl-ACP => NADP + 15-methyl-3-hydroxy-hexa-decanoyl-ACP | cytosol | 1.1.1.0 | - | -
rxn05406_c: 15-methyl-3-hydroxy-hexa-decanoyl-ACP hydro-lyase | 15-methyl-3-hydroxy-hexa-decanoyl-ACP => H2O + 15-methyl-trans-hexa-dec-2-enoyl-ACP | cytosol | 4.2.1.0 | - | -
rxn05444_c: 15-methyl-trans-hexa-dec-2-enoyl-ACP:NAD+ oxidoreductase (A-specific) | NADH + H+ + 15-methyl-trans-hexa-dec-2-enoyl-ACP => NAD + 15-methyl-hexa-decanoyl-ACP | cytosol | 1.3.1.0 | 387344_._15_._peg_._900 | -
rxn05360_c: 4-methyl-3-oxo-hexanoyl-ACP:NADP+ oxidoreductase | NADPH + H+ + 4-methyl-3-oxo-hexanoyl-ACP => NADP + 4-methyl-3-hydroxy-hexanoyl-ACP | cytosol | 1.1.1.0 | - | -
rxn05361_c: 4-methyl-3-hydroxy-hexanoyl-ACP hydro-lyase | 4-methyl-3-hydroxy-hexanoyl-ACP => H2O + 4-methyl-trans-hex-2-enoyl-ACP | cytosol | 4.2.1.0 | - | -
rxn05433_c: 4-methyl-trans-hex-2-enoyl-ACP:NAD+ oxidoreductase (A-specific) | NADH + H+ + 4-methyl-trans-hex-2-enoyl-ACP => NAD + 4-methyl-hexanoyl-ACP | cytosol | 1.3.1.0 | 387344_._15_._peg_._900 | -
rxn05363_c: 4-methyl-hexanoyl-ACP:malonyl-[acyl-carrier-protein] C-acyltransferase (decarboxylating) | Malonyl-acyl-carrierprotein- + 4-methyl-hexanoyl-ACP => CO2 + ACP + 6-methyl-3-oxo-octanoyl-ACP | cytosol | 2.3.1.0 | 387344_._15_._peg_._906 and 387344_._15_._peg_._910 | -
rxn05364_c: 6-methyl-3-oxo-octanoyl-ACP:NADP+ oxidoreductase | NADPH + H+ + 6-methyl-3-oxo-octanoyl-ACP => NADP + 6-methyl-3-hydroxy-octanoyl-ACP | cytosol | 1.1.1.0 | - | -
rxn05365_c: 6-methyl-3-hydroxy-octanoyl-ACP hydro-lyase | 6-methyl-3-hydroxy-octanoyl-ACP => H2O + 6-methyl-trans-oct-2-enoyl-ACP | cytosol | 4.2.1.0 | - | -
rxn05434_c: 6-methyl-trans-oct-2-enoyl-ACP:NAD+ oxidoreductase (A-specific) | NADH + H+ + 6-methyl-trans-oct-2-enoyl-ACP => NAD + 6-methyl-octanoyl-ACP | cytosol | 1.3.1.0 | 387344_._15_._peg_._900 | -
rxn05367_c: 6-methyl-octanoyl-ACP:malonyl-[acyl-carrier-protein] C-acyltransferase (decarboxylating) | Malonyl-acyl-carrierprotein- + 6-methyl-octanoyl-ACP => CO2 + ACP + 8-methyl-3-oxo-decanoyl-ACP | cytosol | 2.3.1.0 | 387344_._15_._peg_._906 and 387344_._15_._peg_._910 | -
rxn05368_c: 8-methyl-3-oxo-decanoyl-ACP:NADP+ oxidoreductase | NADPH + H+ + 8-methyl-3-oxo-decanoyl-ACP => NADP + 8-methyl-3-hydroxy-decanoyl-ACP | cytosol | 1.1.1.0 | - | -
rxn05369_c: 8-methyl-3-hydroxy-decanoyl-ACP hydro-lyase | 8-methyl-3-hydroxy-decanoyl-ACP => H2O + 8-methyl-trans-dec-2-enoyl-ACP | cytosol | 4.2.1.0 | - | -
rxn05435_c: 8-methyl-trans-dec-2-enoyl-ACP:NAD+ oxidoreductase (A-specific) | NADH + H+ + 8-methyl-trans-dec-2-enoyl-ACP => NAD + 8-methyl-decanoyl-ACP | cytosol | 1.3.1.0 | 387344_._15_._peg_._900 | -
rxn05371_c: 8-methyl-decanoyl-ACP:malonyl-[acyl-carrier-protein] C-acyltransferase (decarboxylating) | Malonyl-acyl-carrierprotein- + 8-methyl-decanoyl-ACP => CO2 + ACP + 10-methyl-3-oxo-dodecanoyl-ACP | cytosol | 2.3.1.0 | 387344_._15_._peg_._906 and 387344_._15_._peg_._910 | -
rxn05372_c: 10-methyl-3-oxo-dodecanoyl-ACP:NADP+ oxidoreductase | NADPH + H+ + 10-methyl-3-oxo-dodecanoyl-ACP => NADP + 10-methyl-3-hydroxy-dodecanoyl-ACP | cytosol | 1.1.1.0 | - | -
rxn05373_c: 10-methyl-3-hydroxy-dodecanoyl-ACP hydro-lyase | 10-methyl-3-hydroxy-dodecanoyl-ACP => H2O + 10-methyl-trans-dodec-2-enoyl-ACP | cytosol | 4.2.1.0 | - | -
rxn05436_c: 10-methyl-trans-dodec-2-enoyl-ACP:NAD+ oxidoreductase (A-specific) | NADH + H+ + 10-methyl-trans-dodec-2-enoyl-ACP => NAD + 10-methyl-dodecanoyl-ACP | cytosol | 1.3.1.0 | 387344_._15_._peg_._900 | -
rxn05375_c: 10-methyl-dodecanoyl-ACP:malonyl-[acyl-carrier-protein] C-acyltransferase (decarboxylating) | Malonyl-acyl-carrierprotein- + 10-methyl-dodecanoyl-ACP => CO2 + ACP + 12-methyl-3-oxo-tetra-decanoyl-ACP | cytosol | 2.3.1.0 | 387344_._15_._peg_._906 and 387344_._15_._peg_._910 | -
rxn05376_c: 12-methyl-3-oxo-tetra-decanoyl-ACP:NADP+ oxidoreductase | NADPH + H+ + 12-methyl-3-oxo-tetra-decanoyl-ACP => NADP + 12-methyl-3-hydroxy-tetra-decanoyl-ACP | cytosol | 1.1.1.0 | - | -
rxn05377_c: 12-methyl-3-hydroxy-tetra-decanoyl-ACP hydro-lyase | 12-methyl-3-hydroxy-tetra-decanoyl-ACP => H2O + 12-methyl-trans-tetra-dec-2-enoyl-ACP | cytosol | 4.2.1.0 | - | -
rxn05437_c: 12-methyl-trans-tetra-dec-2-enoyl-ACP:NAD+ oxidoreductase (A-specific) | NADH + H+ + 12-methyl-trans-tetra-dec-2-enoyl-ACP => NAD + 12-methyl-tetra-decanoyl-ACP | cytosol | 1.3.1.0 | 387344_._15_._peg_._900 | -
rxn05379_c: 12-methyl-tetra-decanoyl-ACP:malonyl-[acyl-carrier-protein] C-acyltransferase (decarboxylating) | Malonyl-acyl-carrierprotein- + 12-methyl-tetra-decanoyl-ACP => CO2 + ACP + 14-methyl-3-oxo-hexa-decanoyl-ACP | cytosol | 2.3.1.0 | 387344_._15_._peg_._906 and 387344_._15_._peg_._910 | -
rxn05380_c: 14-methyl-3-oxo-hexa-decanoyl-ACP:NADP+ oxidoreductase | NADPH + H+ + 14-methyl-3-oxo-hexa-decanoyl-ACP => NADP + 14-methyl-3-hydroxy-hexa-decanoyl-ACP | cytosol | 1.1.1.0 | - | -
rxn05381_c: 14-methyl-3-hydroxy-hexa-decanoyl-ACP hydro-lyase | 14-methyl-3-hydroxy-hexa-decanoyl-ACP => H2O + 14-methyl-trans-hexa-dec-2-enoyl-ACP | cytosol | 4.2.1.0 | - | -
rxn05438_c: 14-methyl-trans-hexa-dec-2-enoyl-ACP:NAD+ oxidoreductase (A-specific) | NADH + H+ + 14-methyl-trans-hexa-dec-2-enoyl-ACP => NAD + 14-methyl-hexa-decanoyl-ACP | cytosol | 1.3.1.0 | 387344_._15_._peg_._900 | -
rxn13783_c: DNA replication | => DNA replication | cytosol | - | 387344_._15_._peg_._1 and 387344_._15_._peg_._1013 and 387344_._15_._peg_._1330 and 387344_._15_._peg_._1546 and 387344_._15_._peg_._2 and 387344_._15_._peg_._581 and 387344_._15_._peg_._587 and 387344_._15_._peg_._6 and 387344_._15_._peg_._7 and 387344_._15_._peg_._736 and 387344_._15_._peg_._742 and 387344_._15_._peg_._743 and 387344_._15_._peg_._754 and 387344_._15_._peg_._771 and 387344_._15_._peg_._777 and 387344_._15_._peg_._778 and 387344_._15_._peg_._9 and 387344_._15_._peg_._927 and 387344_._15_._peg_._942 | -
rxn03046_c: ATP:guanidinoethyyl-methyl-phosphate phosphotransferase | ATP + Guanidinoethyl methyl phosphate <=> ADP + H+ + N'-Phosphoguanidinoethyl methyl phosphate | cytosol | 2.7.3.7 | 387344_._15_._peg_._680 | -
rxn02898_c: O-Succinylbenzoyl-CoA 1,4-dihydroxy-2-naphthoate-lyase | Succinylbenzoyl-CoA => CoA + 1-4-Dihydroxy-2-naphthoate | cytosol | 4.1.3.36 | 387344_._15_._peg_._67 | -
rxn00771_c: ATP:D-ribose-5-phosphate 1-phosphotransferase | ATP + H+ + ribose-5-phosphate <=> ADP + Ribose 1,5-bisphosphate | cytosol | 2.7.1.18 | 387344_._15_._peg_._1232 | -
rxn03463_c: rxn03463 | CMP-N-acetylneuraminate + GT1a <=> CMP + H+ + GQ1 | cytosol | 2.4.99.8 | 387344_._15_._peg_._952 | -
rxn03465_c: Acylneuraminyl hydrolase | Neu5Ac + GT1b <=> H2O + GQ1 | cytosol | 3.2.1.18 | 387344_._15_._peg_._1864 | -
rxn00816_c: Lactose galactohydrolase | H2O + LACT <=> D-Glucose + Galactose | cytosol | 3.2.1.108, 3.2.1.23 | 387344_._15_._peg_._2162 or 387344_._15_._peg_._2161 | -
rxn08934_c: Maltodextrin glucosidase (maltopentaose) | H2O + Maltopentaose <=> D-Glucose + Maltotetraose | cytosol | - | 387344_._15_._peg_._2086 | -
rxn00013_c: D-Glucose-1-phosphate:D-glucose-1-phosphate 6-phosphotransferase | 2 H+ + 2 Glucose-1-phosphate <=> D-Glucose + D-glucose-1,6-biphosphate | cytosol | 2.7.1.41 | 387344_._15_._peg_._126 or 387344_._15_._peg_._318 or 387344_._15_._peg_._433 | -
rxn08935_c: Maltodextrin glucosidase (maltohexaose) | H2O + Maltohexaose <=> D-Glucose + Maltopentaose | cytosol | - | 387344_._15_._peg_._2086 | -
rxn08933_c: Maltodextrin glucosidase (maltotetraose) | H2O + Maltotetraose <=> D-Glucose + Amylotriose | cytosol | - | 387344_._15_._peg_._2086 | -
rxn00223_c: D-glucose aldose-ketose-isomerase | D-Glucose <=> D-Fructose | cytosol | 5.3.1.5 | 387344_._15_._peg_._180 or 387344_._15_._peg_._1250 | -
rxn00547_c: ATP:D-fructose 6-phosphotransferase | ATP + D-Fructose <=> ADP + H+ + D-fructose-6-phosphate | cytosol | 2.7.1.1, 2.7.1.4 | 387344_._15_._peg_._2067 | -
rxn00557_c: ITP:D-fructose-6-phosphate 1-phosphotransferase | ITP + D-fructose-6-phosphate <=> H+ + IDP + D-fructose-1,6-bisphosphate | cytosol | 2.7.1.11 | 387344_._15_._peg_._1452 or 387344_._15_._peg_._1617 | -
rxn00556_c: UTP:D-fructose-6-phosphate 1-phosphotransferase | UTP + D-fructose-6-phosphate <=> UDP + H+ + D-fructose-1,6-bisphosphate | cytosol | 2.7.1.11 | 387344_._15_._peg_._1452 or 387344_._15_._peg_._1617 | -
rxn04043_c: ADP:D-fructose-6-phosphate 1-phosphotransferase | ADP + D-fructose-6-phosphate <=> AMP + 2 H+ + D-fructose-1,6-bisphosphate | cytosol | 2.7.1.146 | 387344_._15_._peg_._1358 or 387344_._15_._peg_._2138 | -
rxn00554_c: CTP:D-fructose-6-phosphate 1-phosphotransferase | CTP + D-fructose-6-phosphate <=> H+ + CDP + D-fructose-1,6-bisphosphate | cytosol | 2.7.1.11 | 387344_._15_._peg_._1452 or 387344_._15_._peg_._1617 | -
rxn00559_c: D-mannose-6-phosphate aldose-ketose-isomerase | D-mannose-6-phosphate <=> D-fructose-6-phosphate | cytosol | 5.3.1.8 | 387344_._15_._peg_._1569 | -
rxn00558_c: D-glucose-6-phosphate aldose-ketose-isomerase | D-glucose-6-phosphate <=> D-fructose-6-phosphate | cytosol | 5.3.1.9 | 387344_._15_._peg_._1250 | -
rxn00550_c: beta-D-fructose-2,6-bisphosphate 2-phosphohydrolase | H2O + D-Fructose 2,6-bisphosphate <=> Phosphate + 2 H+ + D-fructose-6-phosphate | cytosol | 3.1.3.46 | 387344_._15_._peg_._42 | -
rxn08936_c: Maltodextrin glucosidase (maltoheptaose) | H2O + Maltoheptaose <=> D-Glucose + Maltohexaose | cytosol | - | 387344_._15_._peg_._2086 | -
rxn09978_c: beta-glucosidase (methyl-alpha-D-glucoside) | H2O + alpha-Methyl-D-glucoside <=> D-Glucose + Methanol | cytosol | 3.2.1.21 | 387344_._15_._peg_._1864 | -
rxn09979_c: beta-glucosidase | H2O + beta-Methylglucoside <=> D-Glucose + Methanol | cytosol | 3.2.1.21 | 387344_._15_._peg_._1864 | -
rxn05814_c: ATP:nucleoside-phosphate phosphotransferase | ATP + Nucleoside phosphate <=> ADP + NDP | cytosol | 2.7.4.4 | 387344_._15_._peg_._945 or 387344_._15_._peg_._946 | -
rxn08296_c: diacylglycerol kinase (n-C14:1) | ATP + 1,2-Diacyl-sn-glycerol ditetradec-7-enoyl <=> ADP + 1,2-ditetradec-7-enoyl-sn-glycerol 3-phosphate | cytosol | 2.7.1.107 | 387344_._15_._peg_._723 | -
rxn08308_c: CDP-diacylglycerol synthetase (n-C14:1) | CTP + 1,2-ditetradec-7-enoyl-sn-glycerol 3-phosphate <=> PPi + H+ + CDP-1,2-ditetradec-7-enoylglycerol | cytosol | 2.7.7.41 | 387344_._15_._peg_._1278 | -
rxn08971_c: NADH dehydrogenase (menaquinone-8 & 0 protons) | NADH + H+ + Menaquinone 8 => NAD + Menaquinol 8 | cytosol | 1.6.5.3 | 387344_._15_._peg_._313 | -
rxn08976_c: quinone reductase | NADH + H+ + 2-Demethylmenaquinone 8 <=> NAD + 2-Demethylmenaquinol 8 | cytosol | 1.6.5.2, 1.6.5.3 | 387344_._15_._peg_._313 | -
rxn02703_c: ATP:sedoheptulose 1-phosphotransferase | ATP + Volemulose <=> ADP + Sedoheptulose 1-phosphate | cytosol | 2.7.1.3 | 387344_._15_._peg_._1669 | -
rxn08521_c: reduced-riboflavin:NAD+ oxidoreductase | NADH + 2 H+ + Riboflavin <=> NAD + Reduced riboflavin | cytosol | 1.5.1.30, 1.5.1.41 | 387344_._15_._peg_._955 | -
rxn02113_c: 2-Acetolactate carboxy-lyase | H+ + ALCTT => CO2 + ACTN | cytosol | 4.1.1.5 | 387344_._15_._peg_._482 | -
rxn10060_c: NAD kinase (dTTP) | NAD + TTP <=> NADP + H+ + dTDP | cytosol | 2.7.1.23 | 387344_._15_._peg_._1407 | -
rxn12638_c: methionyl aminopeptidase | H2O + gly-pro-L => Glycine + L-Proline | cytosol | - | (387344_._15_._peg_._1824 or 387344_._15_._peg_._1910) or 387344_._15_._peg_._959 | -
rxn08792_c: lactate oxidation | L-Lactate + Ubiquinone-8 => Pyruvate + Ubiquinol-8 | cytosol | 1.1.2.3 | 387344_._15_._peg_._1342 or 387344_._15_._peg_._504 | -
rxn02185_c: 2-Acetolactate pyruvate-lyase (carboxylating) | TPP + ALCTT <=> Pyruvate + 2-Hydroxyethyl-ThPP | cytosol | 2.2.1.6 | 387344_._15_._peg_._481 | -
rxn10256_c: isopentadecanoyl-Diacylglycerol kinase | ATP + 1,2-Diisopentadecanoyl-sn-glycerol <=> ADP + 1,2-diisopentadecanoyl-sn-glycerol 3-phosphate | cytosol | 2.7.1.107 | 387344_._15_._peg_._723 | -
rxn10223_c: isopentadecanoyl-phosphatidate cytidylyltransferase | CTP + 1,2-diisopentadecanoyl-sn-glycerol 3-phosphate <=> PPi + H+ + CDP-1,2-diisopentadecanoylglycerol | cytosol | 2.7.7.41 | 387344_._15_._peg_._1278 | -
rxn03848_c: Biuret amidohydrolase | H2O + H+ + Biuret <=> CO2 + NH3 + Urea | cytosol | 3.5.1.84 | 387344_._15_._peg_._1347 or 387344_._15_._peg_._1893 | -
rxn08300_c: diacylglycerol kinase (n-C18:1) | ATP + 1,2-Diacyl-sn-glycerol dioctadec-11-enoyl <=> ADP + 1,2-dioctadec-11-enoyl-sn-glycerol 3-phosphate | cytosol | 2.7.1.107 | 387344_._15_._peg_._723 | -
rxn08312_c: CDP-diacylglycerol synthetase (n-C18:1) | CTP + 1,2-dioctadec-11-enoyl-sn-glycerol 3-phosphate <=> PPi + H+ + CDP-1,2-dioctadec-11-enoylglycerol | cytosol | 2.7.7.41 | 387344_._15_._peg_._1278 | -
rxn08297_c: diacylglycerol kinase (n-C16:0) | ATP + 1,2-Diacyl-sn-glycerol dihexadecanoyl <=> ADP + 1,2-dihexadecanoyl-sn-glycerol 3-phosphate | cytosol | 2.7.1.107 | 387344_._15_._peg_._723 | -
rxn08309_c: CDP-diacylglycerol synthetase (n-C16:0) | CTP + 1,2-dihexadecanoyl-sn-glycerol 3-phosphate <=> PPi + H+ + CDP-1,2-dihexadecanoylglycerol | cytosol | 2.7.7.41 | 387344_._15_._peg_._1278 | -
rxn05450_c: 14-methyl-trans-pentadec-2-enoyl-ACP:NAD+ oxidoreductase (A-specific) | NADH + H+ + 14-methyl-trans-pentadec-2-enoyl-ACP => NAD + 14-methyl-pentadecanoyl-ACP | cytosol | 1.3.1.0 | 387344_._15_._peg_._900 | -
rxn03406_c: Undecaprenyl-diphospho-N-acetylmuramoyl-(N-acetylglucosamine)- | ATP + NH3 + Undecaprenyl-diphospho-N-acetylmuramoyl-(N-acetylglucosamine)-L-alanyl-D-glutamyl-L-lysyl-D-alanyl-D-alanine => ADP + Phosphate + H+ + Undecaprenyl-diphospho-N-acetylmuramoyl-(N-acetylglucosamine)-L-alanyl-D-glutaminyl-L-lysyl-D-alanyl-D-alanine | cytosol | 6.3.1.2 | 387344_._15_._peg_._967 | -
rxn05448_c: 10-methyl-trans-undec-2-enoyl-ACP:NAD+ oxidoreductase (A-specific) | NADH + H+ + 10-methyl-trans-undec-2-enoyl-ACP => NAD + 10-methyl-undecanoyl-ACP | cytosol | 1.3.1.0 | 387344_._15_._peg_._900 | -
rxn05425_c: 10-methyl-undecanoyl-ACP:malonyl-[acyl-carrier-protein] C-acyltransferase (decarboxylating) | Malonyl-acyl-carrierprotein- + 10-methyl-undecanoyl-ACP => CO2 + ACP + 12-methyl-3-oxo-tridecanoyl-ACP | cytosol | 2.3.1.0 | 387344_._15_._peg_._906 and 387344_._15_._peg_._910 | -
rxn05446_c: 6-methyl-trans-hept-2-enoyl-ACP:NAD+ oxidoreductase (A-specific) | NADH + H+ + 6-methyl-trans-hept-2-enoyl-ACP => NAD + 6-methyl-heptanoyl-ACP | cytosol | 1.3.1.0 | 387344_._15_._peg_._900 | -
rxn05417_c: 6-methyl-heptanoyl-ACP:malonyl-[acyl-carrier-protein] C-acyltransferase (decarboxylating) | Malonyl-acyl-carrierprotein- + 6-methyl-heptanoyl-ACP => CO2 + ACP + 8-methyl-3-oxo-nonanoyl-ACP | cytosol | 2.3.1.0 | 387344_._15_._peg_._906 and 387344_._15_._peg_._910 | -
rxn09562_c: guanylate kinase (GMP:dATP) | H+ + dATP + GMP <=> GDP + dADP | cytosol | - | 387344_._15_._peg_._945 or 387344_._15_._peg_._946 | -
rxn03282_c: rxn03282 | NAD + 5beta-Cholestane-3alpha,7alpha,26-triol <=> NADH + H+ + 3alpha,7alpha-Dihydroxy-5beta-cholestan-26-al | cytosol | 1.1.1.1 | 387344_._15_._peg_._116 or 387344_._15_._peg_._250 or 387344_._15_._peg_._840 or 387344_._15_._peg_._995 | -
rxn01259_c: Isomaltose 6-alpha-D-glucanohydrolase | H2O + Brachiose => 2 D-Glucose | cytosol | 3.2.1.10 | 387344_._15_._peg_._2086 | -
rxn13784_c: RNA transcription | => RNA transcription | cytosol | - | 387344_._15_._peg_._1272 and 387344_._15_._peg_._1577 and 387344_._15_._peg_._1611 and 387344_._15_._peg_._1612 and 387344_._15_._peg_._2217 and 387344_._15_._peg_._31 and 387344_._15_._peg_._32 and 387344_._15_._peg_._729 and 387344_._15_._peg_._928 | -
rxn08798_c: Lysophospholipase L1 (2-acylglycerophosphotidate, n-C14:1) (periplasm) | H2O + 1-tetradec-7-enoyl-sn-glycerol 3-phosphate => 2 H+ + Glycerol-3-phosphate + tetradecenoate | cytosol | 3.1.1.5 | 387344_._15_._peg_._1764 or 387344_._15_._peg_._1765 | -
rxn02584_c: N-Methylhexanamide amidohydrolase | H2O + N-Methylhexanamide <=> Methanamine + Hexanoate | cytosol | 3.5.1.39 | 387344_._15_._peg_._1177 | -
rxn02379_c: alpha-D-Hexose 1-phosphate 1,6-phosphomutase | alpha-D-Hexose 1-phosphate <=> alpha-D-Hexose 6-phosphate | cytosol | 5.4.2.2 | 387344_._15_._peg_._1450 or 387344_._15_._peg_._1830 | -
rxn12643_c: aminopeptidase | H2O + Ala-Leu => L-Alanine + L-Leucine | cytosol | 3.4.13.18 | (387344_._15_._peg_._1824 or 387344_._15_._peg_._1910) or 387344_._15_._peg_._959 | -
rxn10294_c: isotetradecanoyl-lipoteichoic acid synthesis (n=24), linked, unsubstituted | 24 CDPglycerol + Diglucosyl-1,2 diisotetradecanoylglycerol <=> 24 CMP + 24 H+ + Isotetradecanoyllipoteichoic acid (n=24), linked, unsubstituted | cytosol | 2.7.8.12 | 387344_._15_._peg_._377 or 387344_._15_._peg_._714 | -